One subsystem of genericHuman2 (SysBioChalmers/LiverCellMetabolismSimulation), a genome-scale metabolic model of Homo sapiens: 38 reactions and 11 genes.

1. Medium-Chain Acyl Coenzyme A Dehydrogenase, EC 1.3.8.7, 1.3.8.8, 1.3.8.9, 1.3.99.-
   FAD + heneicosanoyl-CoA -> (2E)-heneicosenoyl-CoA + FADH2  (mitochondrion)
   Genes: ACADVL or ACADL or ACADM or ACAD9

2. Enoyl Coenzyme A Hydratase, EC 4.2.1.17
   (2E)-heneicosenoyl-CoA + H2O -> 3-hydroxyheneicosanoyl-CoA  (mitochondrion)
   Genes: HADHA or ECHS1

3. 3-Hydroxyacyl Coenzyme A Dehydrogenase, EC 1.1.1.35, 1.1.1.211
   3-hydroxyheneicosanoyl-CoA + NAD+ -> 3-oxoheneicosanoyl-CoA + H+ + NADH  (mitochondrion)
   Genes: HSD17B10 or HADHA or HADH

4. Acetyl Coenzyme A C-Acyltransferase, EC 2.3.1.16, 1.1.1.211
   3-oxoheneicosanoyl-CoA + CoA -> acetyl-CoA + nonadecanoyl-CoA  (mitochondrion)
   Genes: HADHA or HADHB or ACAA2

5. Medium-Chain Acyl Coenzyme A Dehydrogenase, EC 1.3.8.7, 1.3.8.8, 1.3.8.9, 1.3.99.-
   FAD + nonadecanoyl-CoA -> (2E)-nonadecenoyl-CoA + FADH2  (mitochondrion)
   Genes: ACADVL or ACADL or ACADM or ACAD9

6. Enoyl Coenzyme A Hydratase, EC 4.2.1.17
   (2E)-nonadecenoyl-CoA + H2O -> 3-hydroxynonadecanoyl-CoA  (mitochondrion)
   Genes: HADHA or ECHS1

7. 3-Hydroxyacyl Coenzyme A Dehydrogenase, EC 1.1.1.35, 1.1.1.211
   3-hydroxynonadecanoyl-CoA + NAD+ -> 3-oxononadecanoyl-CoA + H+ + NADH  (mitochondrion)
   Genes: HSD17B10 or HADHA or HADH

8. Acetyl Coenzyme A C-Acyltransferase, EC 2.3.1.16, 1.1.1.211
   3-oxononadecanoyl-CoA + CoA -> acetyl-CoA + heptadecanoyl-CoA  (mitochondrion)
   Genes: HADHA or HADHB or ACAA2

9. Medium-Chain Acyl Coenzyme A Dehydrogenase, EC 1.3.8.7, 1.3.8.8, 1.3.8.9, 1.3.99.-
   FAD + heptadecanoyl-CoA -> (2E)-heptadecenoyl-CoA + FADH2  (mitochondrion)
   Genes: ACADVL or ACADL or ACADM or ACAD9

10. Enoyl Coenzyme A Hydratase, EC 4.2.1.17
   (2E)-heptadecenoyl-CoA + H2O -> 3-hydroxyheptadecanoyl-CoA  (mitochondrion)
   Genes: HADHA or ECHS1

11. 3-Hydroxyacyl Coenzyme A Dehydrogenase, EC 1.1.1.35, 1.1.1.211
   3-hydroxyheptadecanoyl-CoA + NAD+ -> 3-oxoheptadecanoyl-CoA + H+ + NADH  (mitochondrion)
   Genes: HSD17B10 or HADHA or HADH

12. Acetyl Coenzyme A C-Acyltransferase, EC 2.3.1.16, 1.1.1.211
   3-oxoheptadecanoyl-CoA + CoA -> acetyl-CoA + pentadecanoyl-CoA  (mitochondrion)
   Genes: HADHA or HADHB or ACAA2

13. Medium-Chain Acyl Coenzyme A Dehydrogenase, EC 1.3.8.7, 1.3.8.8, 1.3.8.9, 1.3.99.-
   FAD + pentadecanoyl-CoA -> (2E)-pentadecenoyl-CoA + FADH2  (mitochondrion)
   Genes: ACADVL or ACADL or ACADM or ACAD9

14. Enoyl Coenzyme A Hydratase, EC 4.2.1.17
   (2E)-pentadecenoyl-CoA + H2O -> 3-hydroxypentadecanoyl-CoA  (mitochondrion)
   Genes: HADHA or ECHS1

15. 3-Hydroxyacyl Coenzyme A Dehydrogenase, EC 1.1.1.35, 1.1.1.211
   3-hydroxypentadecanoyl-CoA + NAD+ -> 3-oxopentadecanoyl-CoA + H+ + NADH  (mitochondrion)
   Genes: HSD17B10 or HADHA or HADH

16. Acetyl Coenzyme A C-Acyltransferase, EC 2.3.1.16, 1.1.1.211
   3-oxopentadecanoyl-CoA + CoA -> acetyl-CoA + tridecanoyl-CoA  (mitochondrion)
   Genes: HADHA or HADHB or ACAA2

17. Medium-Chain Acyl Coenzyme A Dehydrogenase, EC 1.3.8.7, 1.3.8.8, 1.3.8.9, 1.3.99.-
   FAD + tridecanoyl-CoA -> (2E)-tridecenoyl-CoA + FADH2  (mitochondrion)
   Genes: ACADVL or ACADL or ACADM or ACAD9

18. Enoyl Coenzyme A Hydratase, EC 4.2.1.17
   (2E)-tridecenoyl-CoA + H2O -> 3-hydroxytridecanoyl-CoA  (mitochondrion)
   Genes: HADHA or ECHS1

19. 3-Hydroxyacyl Coenzyme A Dehydrogenase, EC 1.1.1.35, 1.1.1.211
   3-hydroxytridecanoyl-CoA + NAD+ -> 3-oxotridecanoyl-CoA + H+ + NADH  (mitochondrion)
   Genes: HSD17B10 or HADHA or HADH

20. Acetyl Coenzyme A C-Acyltransferase, EC 2.3.1.16, 1.1.1.211
   3-oxotridecanoyl-CoA + CoA -> acetyl-CoA + undecanoyl-CoA  (mitochondrion)
   Genes: HADHA or HADHB or ACAA2

21. Medium-Chain Acyl Coenzyme A Dehydrogenase, EC 1.3.8.7, 1.3.99.-
   FAD + undecanoyl-CoA -> (2E)-undecenoyl-CoA + FADH2  (mitochondrion)
   Genes: ACADM or ACAD9

22. Enoyl Coenzyme A Hydratase, EC 4.2.1.17
   (2E)-undecenoyl-CoA + H2O -> 3-hydroxyundecanoyl-CoA  (mitochondrion)
   Genes: HADHA or ECHS1

23. 3-Hydroxyacyl Coenzyme A Dehydrogenase, EC 1.1.1.35, 1.1.1.211
   3-hydroxyundecanoyl-CoA + NAD+ -> 3-oxoundecanoyl-CoA + H+ + NADH  (mitochondrion)
   Genes: HSD17B10 or HADHA or HADH

24. Acetyl Coenzyme A C-Acyltransferase, EC 2.3.1.16, 1.1.1.211
   3-oxoundecanoyl-CoA + CoA -> acetyl-CoA + nonanoyl-CoA  (mitochondrion)
   Genes: HADHA or HADHB or ACAA2

25. Medium-Chain Acyl Coenzyme A Dehydrogenase, EC 1.3.8.7, 1.3.99.-
   FAD + nonanoyl-CoA -> (2E)-nonenoyl-CoA + FADH2  (mitochondrion)
   Genes: ACADM or ACAD9

26. Enoyl Coenzyme A Hydratase, EC 4.2.1.17
   (2E)-nonenoyl-CoA + H2O -> 3-hydroxynonanoyl-CoA  (mitochondrion)
   Genes: HADHA or ECHS1

27. 3-Hydroxyacyl Coenzyme A Dehydrogenase, EC 1.1.1.35, 1.1.1.211
   3-hydroxynonanoyl-CoA + NAD+ -> 3-oxononanoyl-CoA + H+ + NADH  (mitochondrion)
   Genes: HSD17B10 or HADHA or HADH

28. Acetyl Coenzyme A C-Acyltransferase, EC 2.3.1.16, 1.1.1.211
   3-oxononanoyl-CoA + CoA -> acetyl-CoA + heptanoyl-CoA  (mitochondrion)
   Genes: HADHA or HADHB or ACAA2

29. Medium-Chain Acyl Coenzyme A Dehydrogenase, EC 1.3.8.7, 1.3.99.-
   FAD + heptanoyl-CoA -> (2E)-heptenoyl-CoA + FADH2  (mitochondrion)
   Genes: ACADM or ACAD9

30. Enoyl Coenzyme A Hydratase, EC 4.2.1.17
   (2E)-heptenoyl-CoA + H2O -> 3-hydroxyheptanoyl-CoA  (mitochondrion)
   Genes: HADHA or ECHS1

31. 3-Hydroxyacyl Coenzyme A Dehydrogenase, EC 1.1.1.35, 1.1.1.211
   3-hydroxyheptanoyl-CoA + NAD+ -> 3-oxoheptanoyl-CoA + H+ + NADH  (mitochondrion)
   Genes: HSD17B10 or HADHA or HADH

32. Acetyl Coenzyme A C-Acyltransferase, EC 2.3.1.16, 1.1.1.211
   3-oxoheptanoyl-CoA + CoA -> acetyl-CoA + pentanoyl-CoA  (mitochondrion)
   Genes: HADHA or HADHB or ACAA2

33. 2-Methyl-Branched-Chain-Enoyl Coenzyme A Reductase, EC 1.3.8.5
   FAD + pentanoyl-CoA -> (2E)-pentenoyl-CoA + FADH2  (mitochondrion)
   Genes: ACADSB

34. Enoyl Coenzyme A Hydratase, EC 4.2.1.17
   (2E)-pentenoyl-CoA + H2O -> 3-hydroxypentanoyl-CoA  (mitochondrion)
   Genes: HADHA or ECHS1

35. 3-Hydroxyacyl Coenzyme A Dehydrogenase, EC 1.1.1.35, 1.1.1.211
   3-hydroxypentanoyl-CoA + NAD+ -> 3-oxopentanoyl-CoA + H+ + NADH  (mitochondrion)
   Genes: HSD17B10 or HADHA or HADH

36. Acetyl Coenzyme A C-Acyltransferase, EC 2.3.1.16, 1.1.1.211
   3-oxopentanoyl-CoA + CoA -> acetyl-CoA + propanoyl-CoA  (mitochondrion)
   Genes: HADHA or HADHB or ACAA2

37. HMR 3396
   (10Z)-heptadecenoyl-CoA + 7 CoA + 6 FAD + 7 H2O + 7 NAD+ -> 7 acetyl-CoA + 6 FADH2 + 7 H+ + 7 NADH + propanoyl-CoA  (mitochondrion)

38. HMR 3397
   9-heptadecenoyl-CoA + 7 CoA + 6 FAD + 7 H2O + 7 NAD+ -> 7 acetyl-CoA + 6 FADH2 + 7 H+ + 7 NADH + propanoyl-CoA  (mitochondrion)

Subsystem: Beta oxidation of odd-chain fatty acids (mitochondrial)